filtered-Reactions.tbl (DriesClose/Validation-PaRMMoSaHN): hydrogen production VI
Organism: an organism or community that the file does not name
7 reactions and 4 genes.

- H+ + Acetyl-CoA + H4MPT -> CoA + CO + 5-Methyl-H4MPT in the cytosol. carbon monoxide dehydrogenase/acetyl-CoA synthase (CODH/ACS) (EC 1.2.7.4), encoded by EGBHEG_11615 or EGBHEG_16635.
- H2O + 2 Oxidizedferredoxin + CO <-> 3 H+ + CO2 + 2 Reducedferredoxin in the cytosol. carbon-monoxide,water:ferredoxin oxidoreductase (EC 1.2.7.4), encoded by EGBHEG_11615 or EGBHEG_16635.
- 2 H+ + 2 Reducedferredoxin -> 2 Oxidizedferredoxin + H2 in the cytosol. hydrogen:ferredoxin oxidoreductase (EC 1.12.7.2), encoded by EGBHEG_02485 and EGBHEG_02490.
- 4 H+ [cytosol] + 2 Reducedferredoxin [cytosol] <-> 2 H+ [extracellular space] + 2 Oxidizedferredoxin [cytosol] + H2 [cytosol]. ferredoxin hydrogenase (chemiosmosis) (EC 1.12.7.2), encoded by EGBHEG_02485 and EGBHEG_02490.
- 2 H+ [cytosol] + H2 [cytosol] + Ubiquinone-8 [cytosol] -> 2 H+ [extracellular space] + Ubiquinol-8 [cytosol]. hydrogenase (ubiquinone-8: 2 protons) (periplasm) (EC 1.12.7.2), encoded by EGBHEG_02485 and EGBHEG_02490.
- 2 H+ [cytosol] + H2 [cytosol] + Menaquinone 8 [cytosol] -> 2 H+ [extracellular space] + Menaquinol 8 [cytosol]. Hydrogenase (menaquinone8: 2 protons) (periplasm) (EC 1.12.7.2), encoded by EGBHEG_02485 and EGBHEG_02490.
- 2 H+ [cytosol] + H2 [cytosol] + 2-Demethylmenaquinone 8 [cytosol] -> 2 H+ [extracellular space] + 2-Demethylmenaquinol 8 [cytosol]. Hydrogenase (Demethylmenaquinone-8: 2 protons) (periplasm) (EC 1.12.7.2), encoded by EGBHEG_02485 and EGBHEG_02490.

Genes: EGBHEG_02485, EGBHEG_02490, EGBHEG_11615, EGBHEG_16635